Reactions with no subsystem in Parvibaculum lavamentivorans (strain DS-1 / DSM 13023 / NCIMB 13966) (part 1 of 6)
Subsystem of Path2Models BMID000000141938, a genome-scale metabolic model of Parvibaculum lavamentivorans (strain DS-1 / DSM 13023 / NCIMB 13966). It holds 786 reactions and 582 genes.

- prop-2-ynal + pyrroloquinoline quinol(3-) <=> prop-2-yn-1-ol + pyrroloquinoline quinone in the intracellular. R05062 (EC 1.1.2.8, 1.1.99.8), encoded by Plav_1306.
- H2O + cystathionine <=> homocysteine zwitterion + NH4(+) + pyruvate in the intracellular. Cystathionine L-homocysteine-lyase (deaminating) (EC 4.4.1.8), encoded by Plav_2983.
- H(+) + 2 L-methionine zwitterion <=> S-methyl-L-methionine zwitterion + homocysteine zwitterion in the intracellular. MNXR2930_i (EC 2.1.1.10), encoded by MetaCyc_GHQA_1120_MONOMER or MetaCyc_GHQA_2429_MONOMER.
- H(+) + NH4(+) <=> NH4(+) in the intracellular. MNXR24226_i, no gene assigned.
- H(+) + 2-iminoacetate + H2O <=> NH4(+) + glyoxylate in the intracellular. MNXR62931_i (EC 1.4.3.19), no gene assigned.
- 2 H2O + acetyl-CoA(4-) <=> 5 H(+) + CoA + glyoxylate in the intracellular. MNXR22522_i, no gene assigned.
- H2O + glycine + NAD(+) <=> H(+) + NADH(2-) + NH4(+) + glyoxylate in the intracellular. glycine:NAD+ oxidoreductase (deaminating) (EC 1.4.1.1, 1.4.1.10), encoded by MetaCyc_GHQA_701_MONOMER.
- D-threo-isocitrate(3-) <=> succinate(2-) + glyoxylate in the intracellular. MNXR3074_i (EC 4.1.3.1), encoded by MetaCyc_GHQA_602_MONOMER.
- AH2 + fumarate(2-) <=> succinate(2-) + an oxidized electron acceptor in the intracellular. succinate:acceptor oxidoreductase (EC 1.3.99.1), encoded by Plav_1433 or Plav_1434 or Plav_1435 or Plav_1436 or MetaCyc_GHQA_1452_MONOMER.
- AH2 + (2E)-3-[(3aS,4S,5R,7aS)-5-hydroxy-7a-methyl-1-oxo-octahydro-1H-inden-4-yl]prop-2-enoyl-CoA <=> 5-hydroxy-3-[(3aS,4S,5R,7aS)-7a-methyl-1,5-dioxo-octahydro-1H-inden-4-yl]propanoyl-CoA + an oxidized electron acceptor in the intracellular. MNXR62680_i (EC 1.3.99.-), no gene assigned.
- H(+) + NADPH + 3-[(3aS,4S,7aS)-7a-methyl-1,5-dioxo-octahydro-1H-inden-4-yl]propanoyl-CoA <=> 5-hydroxy-3-[(3aS,4S,5R,7aS)-7a-methyl-1,5-dioxo-octahydro-1H-inden-4-yl]propanoyl-CoA + NADP(+) in the intracellular. MNXR22342_i (EC 1.1.1.145), encoded by MetaCyc_GHQA_1524_MONOMER.
- 2 H(+) + NADPH + 4-oxo-4-(pyridin-3-yl)butanoate <=> 4-oxo-4-(pyridin-3-yl)butanal + H2O + NADP(+) in the intracellular. 3-succinoylsemialdehyde-pyridine dehydrogenase (EC 1.2.1.83), no gene assigned.
- H2O + dioxygen + pseudooxynicotine <=> 4-oxo-4-(pyridin-3-yl)butanal + hydrogen peroxide + methylammonium in the intracellular. pesudooxynicotine oxidase (EC 1.4.3.24), no gene assigned.
- H(+) + NADPH + succinyl-CoA <=> CoA + 4-oxobutanoate + NADP(+) in the intracellular. MNXR63636_i (EC 1.2.1.76), encoded by MetaCyc_GHQA_1106_MONOMER.
- H(+) + NADPH + S-formylglutathionate(1-) <=> S-(hydroxymethyl)glutathione(1-) + NADP(+) in the intracellular. S-(hydroxymethyl)glutathione:NADP+ oxidoreductase (EC 1.1.1.284), encoded by MetaCyc_GHQA_2479_MONOMER.
- glycolaldehyde + H(+) + NADPH <=> ethylene glycol + NADP(+) in the intracellular. RXN-14023, encoded by MetaCyc_GHQA_92_MONOMER or MetaCyc_GHQA_168_MONOMER or MetaCyc_GHQA_1036_MONOMER or MetaCyc_GHQA_1048_MONOMER or MetaCyc_GHQA_1812_MONOMER or MetaCyc_GHQA_1885_MONOMER or MetaCyc_GHQA_2403_MONOMER or MetaCyc_GHQA_2828_MONOMER or MetaCyc_GHQA_3299_MONOMER.
- H(+) + H(+) + apo-4'-lycopenoate + NADPH <=> apo-4'-lycopenal + H2O + NADP(+) in the intracellular. MNXR62516_i (EC 1.2.1.-), encoded by MetaCyc_GHQA_92_MONOMER or MetaCyc_GHQA_168_MONOMER or MetaCyc_GHQA_1036_MONOMER or MetaCyc_GHQA_1048_MONOMER or MetaCyc_GHQA_1812_MONOMER or MetaCyc_GHQA_1885_MONOMER or MetaCyc_GHQA_2403_MONOMER or MetaCyc_GHQA_2828_MONOMER or MetaCyc_GHQA_3299_MONOMER.
- all-trans-3,4-didehydrolycopene <=> apo-4'-lycopenal in the intracellular. MNXR21848_i, encoded by MetaCyc_GHQA_2686_MONOMER.
- H2O + aldehyde + NADP(+) <=> 2 H(+) + NADPH + fatty acid anion in the intracellular. aldehyde:NADP+ oxidoreductase (EC 1.2.1.4, 1.2.1.5), encoded by MetaCyc_GHQA_92_MONOMER or MetaCyc_GHQA_168_MONOMER or MetaCyc_GHQA_1036_MONOMER or MetaCyc_GHQA_1048_MONOMER or MetaCyc_GHQA_1812_MONOMER or MetaCyc_GHQA_1885_MONOMER or MetaCyc_GHQA_2403_MONOMER or MetaCyc_GHQA_2828_MONOMER or MetaCyc_GHQA_3299_MONOMER.
- 2 H(+) + H2O + hnu + flavin mononucleotide + fatty acid anion <=> FMNH2 + aldehyde + dioxygen in the intracellular. Alkanal,reduced-FMN:oxygen oxidoreductase (1-hydroxylating, luminescing) (EC 1.14.14.3), encoded by MetaCyc_GHQA_213_MONOMER or MetaCyc_GHQA_583_MONOMER or MetaCyc_GHQA_1003_MONOMER or MetaCyc_GHQA_1086_MONOMER or MetaCyc_GHQA_1665_MONOMER or MetaCyc_GHQA_1800_MONOMER or MetaCyc_GHQA_1819_MONOMER.
- H2O + dioxygen + an alkylamine <=> H(+) + NH4(+) + hydrogen peroxide + aldehyde in the intracellular. RCH2NH2:oxygen oxidoreductase(deaminating)(flavin-containing) (EC 1.4.3.10, 1.4.3.12, 1.4.3.21, 1.4.3.22, 1.4.3.4, 1.4.3.5, 1.4.3.8), encoded by MetaCyc_GHQA_1895_MONOMER.
- a primary alcohol + 2 an oxidized cytochrome c550 <=> aldehyde + 2 a reduced cytochrome c550 in the intracellular. MNXR37387_i (EC 1.1.2.8), encoded by MetaCyc_GHQA_89_MONOMER or MetaCyc_GHQA_378_MONOMER or MetaCyc_GHQA_387_MONOMER or MetaCyc_GHQA_456_MONOMER or MetaCyc_GHQA_1110_MONOMER or MetaCyc_GHQA_1111_MONOMER or MetaCyc_GHQA_1115_MONOMER or MetaCyc_GHQA_1160_MONOMER or MetaCyc_GHQA_1278_MONOMER or MetaCyc_GHQA_1399_MONOMER or MetaCyc_GHQA_1828_MONOMER or MetaCyc_GHQA_1903_MONOMER or MetaCyc_GHQA_2111_MONOMER or MetaCyc_GHQA_2433_MONOMER or MetaCyc_GHQA_2438_MONOMER or MetaCyc_GHQA_2534_MONOMER or MetaCyc_GHQA_3051_MONOMER or MetaCyc_GHQA_3391_MONOMER.
- a primary alcohol + an oxidized azurin <=> aldehyde + a reduced azurin in the intracellular. alcohol:azurin oxidoreductase (EC 1.1.9.1), encoded by MetaCyc_GHQA_89_MONOMER or MetaCyc_GHQA_378_MONOMER or MetaCyc_GHQA_387_MONOMER or MetaCyc_GHQA_456_MONOMER or MetaCyc_GHQA_1110_MONOMER or MetaCyc_GHQA_1111_MONOMER or MetaCyc_GHQA_1115_MONOMER or MetaCyc_GHQA_1160_MONOMER or MetaCyc_GHQA_1278_MONOMER or MetaCyc_GHQA_1399_MONOMER or MetaCyc_GHQA_1828_MONOMER or MetaCyc_GHQA_1903_MONOMER or MetaCyc_GHQA_2111_MONOMER or MetaCyc_GHQA_2433_MONOMER or MetaCyc_GHQA_2438_MONOMER or MetaCyc_GHQA_2534_MONOMER or MetaCyc_GHQA_3051_MONOMER or MetaCyc_GHQA_3391_MONOMER.
- 2 an oxidized cytochrome cL + a primary alcohol <=> 2 a reduced cytochrome cL + aldehyde in the intracellular. MNXR37386_i (EC 1.1.2.7), encoded by MetaCyc_GHQA_89_MONOMER or MetaCyc_GHQA_378_MONOMER or MetaCyc_GHQA_387_MONOMER or MetaCyc_GHQA_456_MONOMER or MetaCyc_GHQA_1110_MONOMER or MetaCyc_GHQA_1111_MONOMER or MetaCyc_GHQA_1115_MONOMER or MetaCyc_GHQA_1160_MONOMER or MetaCyc_GHQA_1278_MONOMER or MetaCyc_GHQA_1399_MONOMER or MetaCyc_GHQA_1828_MONOMER or MetaCyc_GHQA_1903_MONOMER or MetaCyc_GHQA_2111_MONOMER or MetaCyc_GHQA_2433_MONOMER or MetaCyc_GHQA_2438_MONOMER or MetaCyc_GHQA_2534_MONOMER or MetaCyc_GHQA_3051_MONOMER or MetaCyc_GHQA_3391_MONOMER.
- H(+) + aldehyde + NADPH <=> NADP(+) + a primary alcohol in the intracellular. primary_alcohol:NADP+ oxidoreductase (EC 1.1.1.2, 1.1.1.71), encoded by MetaCyc_GHQA_89_MONOMER or MetaCyc_GHQA_378_MONOMER or MetaCyc_GHQA_387_MONOMER or MetaCyc_GHQA_456_MONOMER or MetaCyc_GHQA_1110_MONOMER or MetaCyc_GHQA_1111_MONOMER or MetaCyc_GHQA_1115_MONOMER or MetaCyc_GHQA_1160_MONOMER or MetaCyc_GHQA_1278_MONOMER or MetaCyc_GHQA_1399_MONOMER or MetaCyc_GHQA_1828_MONOMER or MetaCyc_GHQA_1903_MONOMER or MetaCyc_GHQA_2111_MONOMER or MetaCyc_GHQA_2433_MONOMER or MetaCyc_GHQA_2438_MONOMER or MetaCyc_GHQA_2534_MONOMER or MetaCyc_GHQA_3051_MONOMER or MetaCyc_GHQA_3391_MONOMER.
- halide + a primary alcohol <=> 1-haloalkanes + H2O in the intracellular. MNXR37148_i (EC 3.8.1.5), encoded by MetaCyc_GHQA_1629_MONOMER.
- H2O + NAD(+) + a primary alcohol <=> H(+) + NADH(2-) + alkyl hydroperoxide in the intracellular. MNXR62107_i (EC 1.8.1.-), encoded by MetaCyc_GHQA_134_MONOMER or MetaCyc_GHQA_2334_MONOMER or MetaCyc_GHQA_3316_MONOMER.
- H2O + prop-2-ynal + NAD(+) <=> 2 H(+) + NADH(2-) + propynoate in the intracellular. 2-Propyn-1-al:NAD+ oxidoreductase (EC 1.2.1.3), encoded by Plav_1859.
- CoA + pyruvate + NAD(+) <=> NADH(2-) + CO(2) + acetyl-CoA(4-) in the intracellular. pyruvate:NAD+ 2-oxidoreductase (CoA-acetylating) (EC 1.2.1.-, 1.2.1.51, 1.2.4.1, 1.8.1.4, 2.3.1.12), encoded by Plav_1456 or Plav_3138 or Plav_3139 or Plav_3140 or Plav_3141 or MetaCyc_GHQA_3184_MONOMER.
- acetyl-CoA(4-) + Carboxybiotin-carboxyl-carrier protein <=> malonyl-CoA(5-) + Holo-[carboxylase] in the intracellular. Acetyl-CoA:carbon-dioxide ligase (ADP-forming) (EC 6.4.1.2), encoded by Plav_0141 or Plav_1724 or Plav_3291 or Plav_3292.
- ATP + bicarbonate + Holo-[carboxylase] <=> Carboxybiotin-carboxyl-carrier protein + ADP + phosphate in the intracellular. biotin-carboxyl-carrier-protein:carbon-dioxide ligase (ADP-forming) (EC 6.3.4.14), encoded by Plav_3292 or Plav_0141 or Plav_1724 or Plav_3291.
- 5,6,7,8-tetrahydrosarcinapterin + acetyl-CoA(4-) <=> 5-methyltetrahydrosarcinapterin(4-) + CoA + carbon monoxide(1+) in the intracellular. Tetrahydrosarcinapterin + Acetyl-CoA <=> 5-Methyl-H4SPT + CoA + CO (EC 2.3.1.-), encoded by Plav_2708 or Plav_2960 or Plav_2962.
- H2O + 3-[(3aS,4S,5R,7aS)-5-hydroxy-7a-methyl-1-oxo-octahydro-1H-inden-4-yl]-3-oxopropanoyl-CoA <=> H(+) + 3-[(3aS,4S,5R,7aS)-5-hydroxy-7a-methyl-1-oxo-octahydro-1H-indene-4-carboxylate + acetyl-CoA(4-) in the intracellular. MNXR22346_i (EC 3.1.2.-), no gene assigned.
- H(+) + CoA + H2O + N-acetylglutaminylglutamine <=> acetyl-CoA(4-) + 2 L-glutamine zwitterion in the intracellular. MNXR63000_i, encoded by MetaCyc_GHQA_827_MONOMER.
- CoA + β-ketovaleryl-CoA <=> acetyl-CoA(4-) + propanoyl-CoA in the intracellular. MNXR62625_i (EC 2.3.1.9), encoded by MetaCyc_GHQA_1783_MONOMER or MetaCyc_GHQA_3113_MONOMER or MetaCyc_GHQA_3286_MONOMER or MetaCyc_GHQA_1591_MONOMER or MetaCyc_GHQA_2818_MONOMER.
- H(+) + NADH(2-) + propanoyl-CoA <=> CoA + NAD(+) + propanal in the intracellular. MNXR62675_i (EC 1.2.1.-), no gene assigned.
- CoA + 2-oxoglutarate + NAD(+) <=> NADH(2-) + CO(2) + succinyl-CoA(5-) in the intracellular. 2-Oxoglutarate dehydrogenase complex (EC 1.2.1.52, 1.2.4.2, 1.8.1.4, 2.3.1.61), encoded by Plav_1454 or Plav_1455 or Plav_1456 or Plav_3138.
- 2 H(+) + 2-oxoglutarate + Enzyme N6-(lipoyl)lysine <=> CO(2) + [Dihydrolipoyllysine-residue succinyltransferase] S-succinyldihydrolipoyllysine in the intracellular. 2-oxoglutarate:[dihydrolipoyllysine-residue succinyltransferase]-lipoyllysine 2-oxidoreductase (decarboxylating, acceptor-succinylating) (EC 1.2.4.2), encoded by Plav_1454 or Plav_1455 or Plav_1456 or Plav_3138.
- NAD(+) + (2R,3S)-3-isopropylmalate(2-) <=> NADH(2-) + CO(2) + 4-methyl-2-oxopentanoate in the intracellular. RXN-13158.c (EC 1.1.1.85), encoded by Plav_1425 or MetaCyc_GHQA_1442_MONOMER.
- a 3-oxo-pimelyl-[acp] methyl ester + CO(2) + holo-[acyl-carrier protein] <=> a glutaryl-[acp] methyl ester + a malonyl-[acp] in the intracellular. MNXR37413_i (EC 2.3.1.41), encoded by MetaCyc_GHQA_754_MONOMER or MetaCyc_GHQA_2959_MONOMER.
- H(+) + an enoylglutaryl-[acp] methyl ester + NADPH <=> a glutaryl-[acp] methyl ester + NADP(+) in the intracellular. MNXR21508_i (EC 1.3.1.10), no gene assigned.
- nicotine N(1')-oxide + H2O + NADP(+) <=> (S)-nicotine + dioxygen + NADPH in the intracellular. MNXR12304_i (EC 1.14.13.8), encoded by MetaCyc_GHQA_450_MONOMER or MetaCyc_GHQA_613_MONOMER.
- H(+) + AH2 + N-methylmyosmine <=> (S)-nicotine + an oxidized electron acceptor in the intracellular. MNXR62777_i (EC 1.3.99.-), no gene assigned.
- 2 H(+) + ascorbate + an oxidized electron acceptor <=> AH2 + Ascorbate radical in the intracellular. MNXR62255_i, no gene assigned.
- H(+) + 2-acetyllactate + an oxidized electron acceptor <=> CO(2) + butane-2,3-dione + AH2 in the intracellular. MNXR63289_i, no gene assigned.
- H(+) + NADH(2-) + an oxidized electron acceptor <=> AH2 + NAD(+) in the intracellular. NADH:acceptor oxidoreductase (EC 1.6.99.3, 1.6.99.5), encoded by MetaCyc_GHQA_3002_MONOMER or MetaCyc_GHQA_3004_MONOMER or MetaCyc_GHQA_3005_MONOMER or MetaCyc_GHQA_3258_MONOMER or MetaCyc_GHQA_3259_MONOMER or MetaCyc_GHQA_3263_MONOMER or MetaCyc_GHQA_3265_MONOMER or MetaCyc_GHQA_3266_MONOMER or MetaCyc_GHQA_3269_MONOMER or MetaCyc_GHQA_3264_MONOMER or MetaCyc_GHQA_3262_MONOMER or MetaCyc_GHQA_3267_MONOMER or MetaCyc_GHQA_3268_MONOMER.
- 3-oxo-24-ethyl-cholest-4,24-dien-26-oyl-CoA + AH2 <=> 3-oxo-24-ethyl-cholest-4-en-26-oyl-CoA + an oxidized electron acceptor in the intracellular. MNXR62687_i (EC 1.3.99.-), no gene assigned.
- 2 H(+) + 3-oxo-24-ethyl-cholest-4-en-26-oate + CoA + ATP <=> 3-oxo-24-ethyl-cholest-4-en-26-oyl-CoA + diphosphate(3-) + AMP in the intracellular. MNXR22363_i (EC 6.2.1.-), no gene assigned.
- ATP + a glutamine synthase <=> diphosphate(3-) + adenylyl-glutamine synthase in the intracellular. MNXR20434_i (EC 2.7.7.42), encoded by MetaCyc_GHQA_958_MONOMER.
- diphosphate(3-) + AMP + 3,24-dioxocholest-4-en-26-oyl-CoA <=> CoA + ATP + 3,24-dioxo-cholest-4-en-26-oate in the intracellular. MNXR22359_i (EC 6.2.1.-), no gene assigned.
- 2 H(+) + propanoyl-CoA + 3,24-dioxo-cholest-4-en-26-oate <=> 3-oxo-24-(isopropanoyl)-cholest-4,24-dien-26-oyl-CoA + H2O in the intracellular. MNXR62686_i (EC 3.1.2.-), no gene assigned.
- H(+) + 3-oxo-24-(isopropanoyl)-cholest-4,24-dien-26-oyl-CoA + ADP + phosphate <=> 3-oxo-24-ethyl-cholest-4,24-dien-26-oyl-CoA + ATP + bicarbonate in the intracellular. MNXR22361_i (EC 6.4.1.-), no gene assigned.
- H(+) + a carboxylated-biotinylated [BCCP dimer] + ADP + phosphate <=> ATP + bicarbonate + a biotinylated [BCCP dimer] in the intracellular. MNXR20175_i (EC 6.3.4.14), encoded by MetaCyc_GHQA_3338_MONOMER.
- H(+) + ADP + phosphate + (S)-methylmalonyl-CoA <=> ATP + bicarbonate + propanoyl-CoA in the intracellular. MNXR62080_i (EC 6.4.1.3), encoded by MetaCyc_GHQA_2004_MONOMER or MetaCyc_GHQA_2821_MONOMER.
- H(+) + ADP + phosphate + malonyl-CoA <=> acetyl-CoA(4-) + ATP + bicarbonate in the intracellular. MNXR61852_i (EC 6.4.1.2), encoded by MetaCyc_GHQA_3337_MONOMER or MetaCyc_GHQA_3338_MONOMER or MetaCyc_GHQA_1744_MONOMER.
- oxaloacetate + phosphate <=> bicarbonate + phosphoenolpyruvate in the intracellular. MNXR6776_i (EC 4.1.1.31), no gene assigned.
- H(+) + NADH(2-) + bicarbonate + propanoyl-CoA <=> CoA + H2O + 2-methyl-3-oxopropanoate + NAD(+) in the intracellular. MNXR61460_i (EC 1.2.1.27), encoded by MetaCyc_GHQA_1463_MONOMER.
- 3 H(+) + 2 NADH(2-) + L-histidine zwitterion <=> L-histidinol(1+) + H2O + 2 NAD(+) in the intracellular. L-Histidinol:NAD+ oxidoreductase (EC 1.1.1.23), encoded by Plav_0521 or MetaCyc_GHQA_529_MONOMER.
- H(+) + NADH(2-) + 3-[(3aS,4S,5R,7aS)-5-hydroxy-7a-methyl-1-oxo-octahydro-1H-inden-4-yl]-3-oxopropanoyl-CoA <=> NAD(+) + 3-[(3aS,4S,5R,7aS)-5-hydroxy-7a-methyl-1-oxo-octahydro-1H-inden-4-yl]-3-hydroxypropanoyl-CoA in the intracellular. MNXR22345_i (EC 1.1.1.35), no gene assigned.
- H2O + (2E)-3-[(3aS,4S,5R,7aS)-5-hydroxy-7a-methyl-1-oxo-octahydro-1H-inden-4-yl]prop-2-enoyl-CoA <=> 3-[(3aS,4S,5R,7aS)-5-hydroxy-7a-methyl-1-oxo-octahydro-1H-inden-4-yl]-3-hydroxypropanoyl-CoA in the intracellular. MNXR22344_i (EC 4.2.1.-), no gene assigned.
- 2 H(+) + NADH(2-) + 3-oxo-24-ethyl-cholest-4-en-26-oate <=> 3-oxo-24-ethyl-26-al-cholest-4-ene + H2O + NAD(+) in the intracellular. MNXR22364_i (EC 1.2.1.-), no gene assigned.
- H(+) + NADH(2-) + 3-oxo-24-ethyl-26-al-cholest-4-ene <=> 3-oxo-24-ethyl-26-hydroxy-cholest-4-ene + NAD(+) in the intracellular. MNXR22365_i (EC 1.1.1.-), no gene assigned.
- H(+) + NADH(2-) + 3-oxo-24-ethyl-cholest-4-ene + dioxygen <=> 3-oxo-24-ethyl-26-hydroxy-cholest-4-ene + H2O + NAD(+) in the intracellular. MNXR22366_i (EC 1.14.13.-), no gene assigned.
- H(+) + NADH(2-) + acetoacetyl-CoA <=> (S)-3-hydroxybutanoyl-CoA(4-) + NAD(+) in the intracellular. MNXR62429_i (EC 1.1.1.35), encoded by MetaCyc_GHQA_481_MONOMER.
- H(+) + NADPH + acetoacetyl-CoA <=> (S)-3-hydroxybutanoyl-CoA(4-) + NADP(+) in the intracellular. MNXR61626_i (EC 1.1.1.157), encoded by MetaCyc_GHQA_1624_MONOMER.
- H2O + N,N-dimethylaniline N-oxide + NADP(+) <=> H(+) + dioxygen + N,N-dimethylaniline + NADPH in the intracellular. N,N-dimethylaniline,NADPH:oxygen oxidoreductase(N-oxide-forming) (EC 1.14.13.8), encoded by MetaCyc_GHQA_450_MONOMER or MetaCyc_GHQA_613_MONOMER.
- CO(2) + succinate(2-) + 2-hydroxyphytanoyl-CoA(4-) <=> 2-oxoglutarate + dioxygen + phytanoyl-CoA(4-) in the intracellular. phytanoyl-CoA, 2-oxoglutarate:oxygen oxidoreductase (2-hydroxylating) (EC 1.14.11.18), encoded by MetaCyc_GHQA_215_MONOMER or MetaCyc_GHQA_864_MONOMER or MetaCyc_GHQA_2707_MONOMER or MetaCyc_GHQA_3198_MONOMER or MetaCyc_GHQA_3362_MONOMER.
- dTDP-4-amino-4,6-dideoxy-D-galactose + 2-oxoglutarate <=> dTDP-4-dehydro-6-deoxy-alpha-D-glucose + L-glutamate in the intracellular. dTDP-4-amino-4,6-dideoxy-D-galactose:2-oxoglutarate aminotransferase (EC 2.6.1.-, 2.6.1.59), encoded by MetaCyc_GHQA_3366_MONOMER.
- H2O + a glutathione-toxin conjugate <=> a [Cys-Gly]-S-conjugate + L-glutamate in the intracellular. MNXR35949_i (EC 3.4.19.9), encoded by MetaCyc_GHQA_3325_MONOMER.
- S-alkyl-L-cysteine + glycine <=> a [Cys-Gly]-S-conjugate + H2O in the intracellular. MNXR36124_i (EC 3.4.11.2), encoded by MetaCyc_GHQA_969_MONOMER.
- 2-oxoglutarate + L-lysinium(1+) <=> allysine zwitterion + L-glutamate in the intracellular. L-Lysine:2-oxoglutarate 6-aminotransferase (EC 2.6.1.36), encoded by MetaCyc_GHQA_408_MONOMER.
- a 5,10-methylene-tetrahydrofolate + ATP + L-glutamate <=> a 5,10-methylene-tetrahydrofolate + ADP + phosphate in the intracellular. MNXR37935_i (EC 6.3.2.17), encoded by MetaCyc_GHQA_141_MONOMER.
- ATP + an N10-formyl-tetrahydrofolate + L-glutamate <=> ADP + an N10-formyl-tetrahydrofolate + phosphate in the intracellular. MNXR37110_i (EC 6.3.2.17), encoded by MetaCyc_GHQA_141_MONOMER.
- 5,10-methenyl-tetrahydropteroyl-[γ-Glu](n) + H2O <=> an N10-formyl-tetrahydrofolate in the intracellular. MNXR22733_i (EC 3.5.4.9), encoded by MetaCyc_GHQA_1389_MONOMER.
- a tetrahydrofolate-glutamate + ATP + L-glutamate <=> a tetrahydrofolate-glutamate + ADP + phosphate in the intracellular. MNXR37108_i (EC 6.3.2.17), encoded by MetaCyc_GHQA_141_MONOMER.
- L-glutamate + N-acetylglutaminylglutamine amide <=> L-glutamine zwitterion + N-acetylglutaminylglutamine in the intracellular. MNXR63001_i, encoded by MetaCyc_GHQA_509_MONOMER or MetaCyc_GHQA_1385_MONOMER.
- 2 H2O + 2 ATP + 2 L-glutamine zwitterion + cobyrinate <=> 3 H(+) + 2 ADP + 2 L-glutamate + 2 phosphate + cob(II)yrinic acid a,c diamide(4-) in the intracellular. MNXR63614_i (EC 6.3.5.11), encoded by MetaCyc_GHQA_32_MONOMER or MetaCyc_GHQA_1217_MONOMER or MetaCyc_GHQA_1290_MONOMER or MetaCyc_GHQA_3423_MONOMER or MetaCyc_GHQA_3578_MONOMER.
- H(+) + 2-oxoglutarate + an aminated amine donor <=> L-glutamate + a deaminated amine donor in the intracellular. MNXR62712_i (EC 2.6.1.-), no gene assigned.
- H(+) + an aminated amine donor + vanillin <=> vanillylamine + a deaminated amine donor in the intracellular. MNXR63637_i (EC 2.6.1.-), encoded by MetaCyc_GHQA_1310_MONOMER.
- H2O + 4-hydroxy-2-nonenal-glutathione conjugate <=> L-glutamate + 4-hydroxy-2-nonenal-[Cys-Gly] conjugate in the intracellular. MNXR63159_i (EC 3.4.19.9), no gene assigned.
- H2O + 4-hydroxy-2-nonenal-[Cys-Gly] conjugate <=> glycine + 4-hydroxy-2-nonenal-[L-Cys] conjugate in the intracellular. MNXR63160_i (EC 3.4.11.2), encoded by MetaCyc_GHQA_969_MONOMER.
- H(+) + glycine + succinyl-CoA <=> CoA + CO(2) + 5-aminolevulinate in the intracellular. MNXR61836_i (EC 2.3.1.37), encoded by MetaCyc_GHQA_2941_MONOMER.
- a cis-delta15-C34:1-[acp] + a malonyl-[acp] <=> a cis-delta17-3-oxo-C36:1-[acp] + CO(2) + holo-[acyl-carrier protein] in the intracellular. MNXR64084_i (EC 2.3.1.41), encoded by MetaCyc_GHQA_754_MONOMER or MetaCyc_GHQA_2959_MONOMER.
- H(+) + a cis-delta17-3-oxo-C36:1-[acp] + NADPH <=> a cis-delta17-3-hydroxyC36:1-[acp] + NADP(+) in the intracellular. MNXR64086_i (EC 1.1.1.100), no gene assigned.
- H(+) + 3-keto-beta-D-galactose + NADPH <=> beta-D-galactose + NADP(+) in the intracellular. MNXR27149_i (EC 1.1.1.-), no gene assigned.
- H2O + alpha-lactose <=> beta-D-glucose + beta-D-galactose in the intracellular. MNXR61892_i (EC 3.2.1.108, 3.2.1.23), encoded by MetaCyc_GHQA_1964_MONOMER.
- H2O + 3'-ketolactose <=> beta-D-glucose + 3-keto-beta-D-galactose in the intracellular. 3-Ketolactose galactohydrolase (EC 3.2.1.23), encoded by MetaCyc_GHQA_1964_MONOMER.
- beta-D-glucose + alpha-maltotetraose <=> alpha-maltotriose + beta-maltose in the intracellular. MNXR39730_i (EC 2.4.1.25), encoded by MetaCyc_GHQA_554_MONOMER.
- linear maltodextrin + alpha-D-glucose <=> linear maltodextrin + beta-maltose in the intracellular. MNXR62566_i (EC 2.4.1.25), encoded by MetaCyc_GHQA_554_MONOMER.
- starch + H2O <=> D-glucopyranose + linear maltodextrin + beta-maltose in the intracellular. MNXR62565_i (EC 3.2.1.-), encoded by MetaCyc_GHQA_549_MONOMER or MetaCyc_GHQA_2992_MONOMER.
- alpha,alpha-trehalose + linear maltodextrin <=> a maltooligosyl-trehalose in the intracellular. MNXR61690_i (EC 3.2.1.141), encoded by MetaCyc_GHQA_549_MONOMER or MetaCyc_GHQA_553_MONOMER or MetaCyc_GHQA_2992_MONOMER.
- linear maltodextrin <=> a maltooligosyl-trehalose in the intracellular. MNXR61837_i (EC 5.4.99.15), encoded by MetaCyc_GHQA_555_MONOMER.
- H2O + glycogen <=> linear maltodextrin in the intracellular. MNXR63227_i (EC 3.2.1.68), encoded by MetaCyc_GHQA_552_MONOMER.
- starch + H2O <=> glucose + beta-maltose in the intracellular. MNXR61672_i (EC 3.2.1.1), encoded by MetaCyc_GHQA_549_MONOMER or MetaCyc_GHQA_2992_MONOMER.
- H2O + alpha-maltotriose <=> beta-maltose + alpha-D-glucose in the intracellular. MNXR39720_i (EC 3.2.1.20), no gene assigned.
- alpha,alpha-trehalose <=> beta-maltose in the intracellular. MNXR36980_i (EC 5.4.99.16), encoded by MetaCyc_GHQA_550_MONOMER.
- alpha,alpha-trehalose + phosphate <=> alpha-D-glucose 1-phosphate(2-) + alpha-D-glucose in the intracellular. alpha,alpha-trehalose:phosphate alpha-D-glucosyltransferase (EC 2.4.1.231), encoded by MetaCyc_GHQA_550_MONOMER.
- H2O + nigerose <=> 2 alpha-D-glucose in the intracellular. MNXR14470_i (EC 3.2.1.-, 3.2.1.20, 3.2.1.3), encoded by MetaCyc_GHQA_1963_MONOMER.
- a long-linear glucan + alpha-D-glucose <=> a short glucan in the intracellular. MNXR22483_i (EC 2.4.1.25), encoded by MetaCyc_GHQA_554_MONOMER.
- H2O + a long-linear glucan <=> a short glucan in the intracellular. MNXR22480_i (EC 3.2.1.1), encoded by MetaCyc_GHQA_549_MONOMER or MetaCyc_GHQA_2992_MONOMER.
- H2O + alpha-D-glucose <=> alpha-maltohexaose + alpha-D-glucose in the intracellular. MNXR61734_i (EC 3.2.1.1, 3.2.1.98), encoded by MetaCyc_GHQA_549_MONOMER or MetaCyc_GHQA_2992_MONOMER.
- H2O + alpha-D-glucose <=> alpha-maltopentaose + alpha-D-glucose in the intracellular. MNXR61869_i (EC 3.2.1.1), encoded by MetaCyc_GHQA_549_MONOMER or MetaCyc_GHQA_2992_MONOMER.
- beta-D-glucose 1-phosphate(2-) <=> alpha-D-glucose 1-phosphate(2-) in the intracellular. MNXR37313_i, no gene assigned.
- H2O + alpha-D-glucose 1-phosphate(2-) <=> D-glucopyranose + phosphate in the intracellular. D-Glucose-1-phosphate phosphohydrolase (EC 3.1.3.10), no gene assigned.
- H(+) + UDP + alpha,alpha-trehalose <=> D-glucopyranose + UDP-D-glucose(2-) in the intracellular. MNXR63785_i, encoded by MetaCyc_GHQA_550_MONOMER.
- alpha-maltotriose + glucan <=> D-glucopyranose + glucan in the intracellular. MNXR62592_i (EC 2.4.1.25), encoded by MetaCyc_GHQA_554_MONOMER.
- alpha-D-glucose 1-phosphate(2-) <=> a debranched limit dextrin + phosphate in the intracellular. MNXR37839_i (EC 2.4.1.1), no gene assigned.
- beta-D-glucose + a debranched limit dextrin <=> a limit dextrin with short branches + H2O in the intracellular. MNXR19762_i (EC 3.2.1.33), no gene assigned.
- limit dextrin <=> a limit dextrin with short branches in the intracellular. MNXR63669_i (EC 2.4.1.25), encoded by MetaCyc_GHQA_554_MONOMER.
- H2O + limit dextrin <=> alpha-maltotetraose + a debranched limit dextrin in the intracellular. MNXR63884_i (EC 3.2.1.33), encoded by MetaCyc_GHQA_552_MONOMER.
- alpha-maltotriose + alpha-D-glucose 1-phosphate(2-) <=> alpha-maltotetraose + phosphate in the intracellular. MNXR39737_i (EC 2.4.1.1), no gene assigned.
- limit dextrin + alpha-D-glucose 1-phosphate(2-) <=> glycogen + phosphate in the intracellular. MNXR61973_i (EC 2.4.1.1), no gene assigned.
- beta-D-glucose + L-glutamine residue <=> an ubiquinol + D-glucono-1,5-lactone in the intracellular. MNXR61961_i (EC 1.1.5.2), encoded by MetaCyc_GHQA_2622_MONOMER.
- (S)-dihydroorotate + L-glutamine residue <=> an ubiquinol + orotate in the intracellular. MNXR63948_i (EC 1.3.5.2, 1.3.99.11), encoded by MetaCyc_GHQA_444_MONOMER.
- a reduced electron-transfer flavoprotein + L-glutamine residue <=> an ubiquinol + an oxidized electron-transfer flavoprotein in the intracellular. MNXR61470_i (EC 1.5.5.1), encoded by MetaCyc_GHQA_729_MONOMER.
- H(+) + an ubiquinol + S-adenosyl-L-homocysteine <=> S-adenosyl-L-methionine + a demethylated ubiquinol in the intracellular. MNXR21696_i (EC 2.1.1.64), encoded by MetaCyc_GHQA_1762_MONOMER.
- S-adenosyl-L-homocysteine + a methylated ribosomal protein L11 <=> S-adenosyl-L-methionine + a non-methylated ribosomal protein L11 in the intracellular. MNXR24277_i, encoded by MetaCyc_GHQA_2463_MONOMER.
- H(+) + S-adenosyl-L-homocysteine + ubiquinol-10 <=> S-adenosyl-L-methionine + 3-demethylubiquinol-10 in the intracellular. MNXR23725_i (EC 2.1.1.64), encoded by MetaCyc_GHQA_1762_MONOMER.
- H(+) + S-adenosyl-L-homocysteine + ubiquinol-8 <=> S-adenosyl-L-methionine + 3-demethylubiquinol-8 in the intracellular. MNXR1632_i (EC 2.1.1.64), encoded by MetaCyc_GHQA_2699_MONOMER or MetaCyc_GHQA_3549_MONOMER or MetaCyc_GHQA_1762_MONOMER.
- H2O + 3-demethylubiquinol-8 + an oxidized electron acceptor <=> 5-methoxy-2-methyl-3-octaprenylhydroquinone + AH2 + dioxygen in the intracellular. MNXR62055_i (EC 1.14.-.-), encoded by MetaCyc_GHQA_1322_MONOMER.
- H(+) + 5-methoxy-2-methyl-3-octaprenylhydroquinone + S-adenosyl-L-homocysteine <=> S-adenosyl-L-methionine + 6-methoxy-2-octaprenylhydroquinone in the intracellular. MNXR36762_i (EC 2.1.1.201), encoded by MetaCyc_GHQA_3704_MONOMER.
- H2O + NADP(+) + 6-methoxy-2-octaprenylhydroquinone <=> H(+) + 2-methoxy-6-(all-trans-octaprenyl)phenol + dioxygen + NADPH in the intracellular. MNXR36761_i (EC 1.14.13.-), encoded by MetaCyc_GHQA_1322_MONOMER.
- 2 Fe(2+) + 2 dioxygen <=> 2 Fe(3+) + 2 superoxide in the intracellular. MNXR22215_i, no gene assigned.
- H(+) + Fe(2+) + hydrogen peroxide <=> Fe(3+) + H2O + hydroxyl in the intracellular. MNXR62621_i, no gene assigned.
- H(+) + 8-oxo-dGTP <=> dGTP(3-) + hydroxyl in the intracellular. MNXR62372_i, no gene assigned.
- H(+) + 8-oxo-GTP <=> GTP + hydroxyl in the intracellular. MNXR62371_i, no gene assigned.
- 2 CO(2) + methanethiol + ethene <=> 4-methylthio-2-oxobutanoate + hydroxyl in the intracellular. MNXR62620_i, no gene assigned.
- H2O + dGTP(3-) + an oxidized flavodoxin <=> a reduced flavodoxin + GTP in the intracellular. MNXR24366_i, no gene assigned.
- H2O + dCTP(3-) + an oxidized flavodoxin <=> a reduced flavodoxin + CTP(3-) in the intracellular. MNXR24363_i, no gene assigned.
- H2O + an oxidized flavodoxin + dUTP(3-) <=> UTP (3-) + a reduced flavodoxin in the intracellular. MNXR24364_i, no gene assigned.
- H2O + dATP + an oxidized flavodoxin <=> ATP + a reduced flavodoxin in the intracellular. MNXR24365_i, no gene assigned.
- 7-oxoheptanoyl-[acyl-carrier-protein]: + an oxidized flavodoxin + H2O <=> a pimelyl-[acp] + a reduced flavodoxin + H(+) in the intracellular. RXN-13837, no gene assigned.
- H(+) + a pimelyl-[acp] + L-alanine zwitterion <=> 8-amino-7-oxononanoic acid zwitterion + CO(2) + holo-[acyl-carrier protein] in the intracellular. MNXR37414_i (EC 2.3.1.47), encoded by MetaCyc_GHQA_39_MONOMER.
- CO(2) + a 3-oxoacyl-[acp] + holo-[acyl-carrier protein] <=> a 2,3,4-saturated fatty acyl-[acp] + a malonyl-[acp] in the intracellular. MNXR36837_i (EC 2.3.1.41), encoded by MetaCyc_GHQA_754_MONOMER or MetaCyc_GHQA_2959_MONOMER.
- H(+) + NADH(2-) + a trans-2-enoyl-[acyl-carrier protein] <=> a 2,3,4-saturated fatty acyl-[acp] + NAD(+) in the intracellular. MNXR20330_i (EC 1.3.1.9), no gene assigned.
- H(+) + a trans-2-enoyl-[acyl-carrier protein] + NADPH <=> NADP(+) + a 2,3,4-saturated fatty acyl-[acp] in the intracellular. MNXR20331_i (EC 1.3.1.10), no gene assigned.
- H(+) + oxalatosuccinate(3-) + NADPH <=> D-threo-isocitrate(3-) + NADP(+) in the intracellular. MNXR5632_i (EC 1.1.1.-, 1.1.1.42), encoded by MetaCyc_GHQA_2609_MONOMER.
- D-threo-isocitrate(3-) + NADP(+) <=> CO(2) + 2-oxoglutarate + NADPH in the intracellular. MNXR3069_i (EC 1.1.1.42), encoded by MetaCyc_GHQA_2609_MONOMER.